One subsystem of Pseudomonas putida KT2440 merged with RP_model_1_4 (brsynth/rptools), a genome-scale metabolic model of Pseudomonas putida KT2440: 3 reactions and 3 genes.

1. R243773E7, EC 5.1.3.1
   D-ribulose 5-phosphate <=> D-xylulose 5-phosphate  (cytoplasm)
   Genes: Q88QS3_PSEPK

2. R9FED80B1, EC 5.3.1.1
   D-glyceraldehyde 3-phosphate <=> dihydroxyacetone phosphate  (cytoplasm)
   Genes: TPIS_PSEPK

3. RFDE90BF1, EC 2.7.2.3
   3-phospho-D-glycerate + ATP <=> 3-phospho-D-glyceroyl phosphate + ADP  (cytoplasm)
   Genes: PGK_PSEPK

Genes: Q88QS3_PSEPK, TPIS_PSEPK, PGK_PSEPK

Subsystem: metacyc:Calvin-Benson-Bassham cycle